One subsystem of PlantCoreMetabolism v1.3.0 (NAMlab/PlantEd), a genome-scale metabolic model of an organism or community that the file does not name: 9 reactions.

1. PSII-RXN:NIL, EC 1.10.3.-
   2 PLASTOQUINONE [plastid] + 2 H2O [plastid] + 4 H+ [plastid] + 4 Photon [plastid] => 2 PLASTOQUINOL_1 [plastid] + OXYGEN-MOLECULE [plastid] + 4 H+ [thylakoid]

2. PSII-RXN:NIL, EC 1.10.3.-
   4 Photon [plastid] + 2 PLASTOQUINONE [plastid] + 2 H2O [plastid] + 4 H+ [plastid] => 2 PLASTOQUINOL_1 [plastid] + OXYGEN-MOLECULE [plastid] + 4 H+ [thylakoid]

3. PSII-RXN:NIL, EC 1.10.3.-
   4 Photon [plastid] + 2 PLASTOQUINONE [plastid] + 2 H2O [plastid] + 4 H+ [plastid] => 2 PLASTOQUINOL_1 [plastid] + OXYGEN-MOLECULE [plastid] + 4 H+ [thylakoid]

4. 1.18.1.2-RXN:Ferredoxin--NADP(+) reductase
   NADP + H+ + 2 Reduced_ferredoxins <=> NADPH + 2 Oxidized_ferredoxins  (plastid)

5. RXN490-3650:NIL, EC 1.97.1.-
   Photon + Plastocyanin_Reduced + Oxidized_ferredoxins => Reduced_ferredoxins + Oxidized_Plastocyanins  (plastid)

6. 1.18.1.2-RXN:Ferredoxin--NADP(+) reductase
   NADP + H+ + 2 Reduced_ferredoxins <=> NADPH + 2 Oxidized_ferredoxins  (plastid)

7. RXN490-3650:NIL, EC 1.97.1.-
   Photon + Plastocyanin_Reduced + Oxidized_ferredoxins => Reduced_ferredoxins + Oxidized_Plastocyanins  (plastid)

8. 1.18.1.2-RXN:Ferredoxin--NADP(+) reductase
   NADP + H+ + 2 Reduced_ferredoxins <=> NADPH + 2 Oxidized_ferredoxins  (plastid)

9. RXN490-3650:NIL, EC 1.97.1.-
   Photon + Plastocyanin_Reduced + Oxidized_ferredoxins => Reduced_ferredoxins + Oxidized_Plastocyanins  (plastid)

Subsystem: photosynthesislightreactions